One subsystem of blankName (saracardoso/Metabolic_Models), a genome-scale metabolic model of Homo sapiens: 67 reactions and 17 genes.

1. MAR00156, EC 6.2.1.2
   AMP + butyryl-CoA + PPi ⇌ ATP + butyrate + CoA  (cytosol)
   Genes: ACSM3 or ACSM2B or ACSM1 or ACSM5 or ACSM2A or ACSM4
   KEGG R01176; MetaNetX MNXR106508

2. MAR00165, EC 6.2.1.2
   AMP + pentanoyl-CoA + PPi ⇌ ATP + CoA + valeric acid  (cytosol)
   Genes: ACSM3 or ACSM2B or ACSM1 or ACSM5 or ACSM2A or ACSM4

3. MAR00168, EC 6.2.1.2
   AMP + hexanoyl-CoA + PPi ⇌ ATP + CoA + hexanoic acid  (cytosol)
   Genes: ACSM3 or ACSM2B or ACSM1 or ACSM5 or ACSM2A or ACSM4

4. MAR00171, EC 6.2.1.2
   AMP + heptanoyl-CoA + PPi → ATP + CoA + heptylic acid  (cytosol)
   Genes: ACSM3 or ACSM2B or ACSM1 or ACSM5 or ACSM2A or ACSM4 Closed in the default model.

5. MAR00174, EC 6.2.1.2
   AMP + octanoyl-CoA + PPi ⇌ ATP + CoA + octanoic acid  (cytosol)
   Genes: ACSM3 or ACSM2B or ACSM1 or ACSM5 or ACSM2A or ACSM4

6. MAR00177, EC 6.2.1.2
   AMP + nonanoyl-CoA + PPi → ATP + CoA + nonanoic acid  (cytosol)
   Genes: ACSM3 or ACSM2B or ACSM1 or ACSM5 or ACSM2A or ACSM4 Closed in the default model.

7. MAR00180, EC 6.2.1.2
   AMP + decanoyl-CoA + PPi ⇌ ATP + CoA + decanoic acid  (cytosol)
   Genes: ACSM3 or ACSM2B or ACSM1 or ACSM5 or ACSM2A or ACSM4

8. MAR00184, EC 6.2.1.2
   AMP + PPi + undecanoyl-CoA → ATP + CoA + undecylic acid  (cytosol)
   Genes: ACSM3 or ACSM2B or ACSM1 or ACSM5 or ACSM2A or ACSM4 Closed in the default model.

9. MAR00188, EC 6.2.1.3
   AMP + lauroyl-CoA + PPi ⇌ ATP + CoA + lauric acid  (cytosol)
   Genes: ACSL4 or ACSBG1 or ACSL3 or ACSBG2 or SLC27A2 or ACSL1 or ACSL6 or ACSL5 or MEIKIN

10. MAR00192, EC 6.2.1.3
   AMP + PPi + tridecanoyl-CoA ⇌ ATP + CoA + tridecylic acid  (cytosol)
   Genes: ACSL4 or ACSBG1 or ACSL3 or ACSBG2 or SLC27A2 or ACSL1 or ACSL6 or ACSL5 or MEIKIN

11. MAR00196, EC 6.2.1.3
   AMP + myristoyl-CoA + PPi ⇌ ATP + CoA + myristic acid  (cytosol)
   Genes: ACSL4 or ACSBG1 or ACSL3 or ACSBG2 or SLC27A2 or ACSL1 or ACSL6 or ACSL5 or MEIKIN
   MetaNetX MNXR99145

12. MAR00200, EC 6.2.1.3
   (9E)-tetradecenoic acid + ATP + CoA → (9E)-tetradecenoyl-CoA + AMP + PPi  (cytosol)
   Genes: ACSL4 or ACSBG1 or ACSL3 or ACSBG2 or SLC27A2 or ACSL1 or ACSL6 or ACSL5 or MEIKIN Closed in the default model.

13. MAR00204, EC 6.2.1.3
   (7Z)-tetradecenoic acid + ATP + CoA ⇌ (7Z)-tetradecenoyl-CoA + AMP + PPi  (cytosol)
   Genes: ACSL4 or ACSBG1 or ACSL3 or ACSBG2 or SLC27A2 or ACSL1 or ACSL6 or ACSL5 or MEIKIN

14. MAR00209, EC 6.2.1.3
   5-tetradecenoyl-CoA + AMP + PPi ⇌ ATP + CoA + physeteric acid  (cytosol)
   Genes: ACSL4 or ACSBG1 or ACSL3 or ACSBG2 or SLC27A2 or ACSL1 or ACSL6 or ACSL5 or MEIKIN

15. MAR00213, EC 6.2.1.3
   AMP + pentadecanoyl-CoA + PPi ⇌ ATP + CoA + pentadecylic acid  (cytosol)
   Genes: ACSL4 or ACSBG1 or ACSL3 or ACSBG2 or SLC27A2 or ACSL1 or ACSL6 or ACSL5 or MEIKIN
   MetaNetX MNXR99150

16. MAR00217, EC 6.2.1.3
   AMP + palmitoyl-CoA + PPi ⇌ ATP + CoA + palmitate  (cytosol)
   Genes: ACSL4 or ACSBG1 or ACSL3 or ACSBG2 or SLC27A2 or ACSL1 or ACSL6 or ACSL5 or MEIKIN
   Evidence: PMID 8584017, 10548543, 17379924, 17681178, 10548543
   KEGG R01280; MetaNetX MNXR99153

17. MAR00226, EC 6.2.1.3
   AMP + palmitoleoyl-CoA + PPi ⇌ ATP + CoA + palmitolate  (cytosol)
   Genes: ACSL4 or ACSBG1 or ACSL3 or ACSBG2 or SLC27A2 or ACSL1 or ACSL6 or ACSL5 or MEIKIN
   Evidence: PMID 8584017, 9784915, 10479480

18. MAR00233, EC 6.2.1.3
   7-hexadecenoyl-CoA + AMP + PPi → 7-palmitoleic acid + ATP + CoA  (cytosol)
   Genes: ACSL4 or ACSBG1 or ACSL3 or ACSBG2 or SLC27A2 or ACSL1 or ACSL6 or ACSL5 or MEIKIN Closed in the default model.

19. MAR00237, EC 6.2.1.3
   AMP + heptadecanoyl-CoA + PPi ⇌ ATP + CoA + margaric acid  (cytosol)
   Genes: ACSL4 or ACSBG1 or ACSL3 or ACSBG2 or SLC27A2 or ACSL1 or ACSL6 or ACSL5 or MEIKIN

20. MAR00241, EC 6.2.1.3
   (10Z)-heptadecenoic acid + ATP + CoA ⇌ (10Z)-heptadecenoyl-CoA + AMP + PPi  (cytosol)
   Genes: ACSL4 or ACSBG1 or ACSL3 or ACSBG2 or SLC27A2 or ACSL1 or ACSL6 or ACSL5 or MEIKIN

21. MAR00245, EC 6.2.1.3
   9-heptadecenoyl-CoA + AMP + PPi ⇌ 9-heptadecylenic acid + ATP + CoA  (cytosol)
   Genes: ACSL4 or ACSBG1 or ACSL3 or ACSBG2 or SLC27A2 or ACSL1 or ACSL6 or ACSL5 or MEIKIN

22. MAR00249, EC 6.2.1.3
   AMP + PPi + stearoyl-CoA ⇌ ATP + CoA + stearate  (cytosol)
   Genes: ACSL4 or ACSBG1 or ACOT2 or ACSL3 or ACSBG2 or SLC27A2 or ACSL1 or ACSL6 or ACOT4 or ACSL5 or MEIKIN
   Evidence: PMID 8584017

23. MAR00255, EC 6.2.1.3
   (13Z)-octadecenoic acid + ATP + CoA → (13Z)-octadecenoyl-CoA + AMP + PPi  (cytosol)
   Genes: ACSL4 or ACSBG1 or ACSL3 or ACSBG2 or SLC27A2 or ACSL1 or ACSL6 or ACSL5 or MEIKIN Closed in the default model.

24. MAR00271, EC 6.2.1.3
   (13Z)-octadecenoyl-CoA + AMP + PPi → (7Z)-octadecenoic acid + ATP + CoA  (cytosol)
   Genes: ACSL4 or ACSBG1 or ACSL3 or ACSBG2 or SLC27A2 or ACSL1 or ACSL6 or ACSL5 or MEIKIN Closed in the default model.

25. MAR00259, EC 6.2.1.3
   AMP + cis-vaccenoyl-CoA + PPi ⇌ ATP + cis-vaccenic acid + CoA  (cytosol)
   Genes: ACSL4 or ACSBG1 or ACSL3 or ACSBG2 or SLC27A2 or ACSL1 or ACSL6 or ACSL5 or MEIKIN

26. MAR00263, EC 6.2.1.3
   ATP + CoA + oleate → AMP + oleoyl-CoA + PPi  (cytosol)
   Genes: ACSL4 or ACSBG1 or ACSL3 or ACSBG2 or SLC27A2 or ACSL1 or ACSL6 or ACSL5 or MEIKIN
   Evidence: PMID 8584017
   MetaNetX MNXR99168 Closed in the default model.

27. MAR00267, EC 6.2.1.3
   (9E)-octadecenoyl-CoA + AMP + PPi ⇌ ATP + CoA + elaidate  (cytosol)
   Genes: ACSL4 or ACSBG1 or ACSL3 or ACSBG2 or SLC27A2 or ACSL1 or ACSL6 or ACSL5 or MEIKIN

28. MAR00275, EC 6.2.1.3
   (6Z,9Z)-octadecadienoic acid + ATP + CoA → (6Z,9Z)-octadecadienoyl-CoA + AMP + PPi  (cytosol)
   Genes: ACSL4 or ACSBG1 or ACSL3 or ACSBG2 or SLC27A2 or ACSL1 or ACSL6 or ACSL5 or MEIKIN Closed in the default model.

29. MAR00279, EC 6.2.1.3
   AMP + nonadecanoyl-CoA + PPi → ATP + CoA + nonadecylic acid  (cytosol)
   Genes: ACSL4 or ACSBG1 or ACSL3 or ACSBG2 or SLC27A2 or ACSL1 or ACSL6 or ACSL5 or MEIKIN Closed in the default model.

30. MAR00283, EC 6.2.1.3
   AMP + eicosanoyl-CoA + PPi ⇌ ATP + CoA + eicosanoate  (cytosol)
   Genes: ACSL4 or ACSBG1 or ACSL3 or ACSBG2 or SLC27A2 or ACSL1 or ACSL6 or ACSL5 or MEIKIN
   Rhea 46211, 46208; MetaNetX MNXR99181

31. MAR00289, EC 6.2.1.3
   (13Z)-eicosenoic acid + ATP + CoA ⇌ (13Z)-eicosenoyl-CoA + AMP + PPi  (cytosol)
   Genes: ACSL4 or ACSBG1 or ACSL3 or ACSBG2 or SLC27A2 or ACSL1 or ACSL6 or ACSL5 or MEIKIN

32. MAR00293, EC 6.2.1.3
   (11Z)-eicosenoyl-CoA + AMP + PPi ⇌ ATP + cis-gondoic acid + CoA  (cytosol)
   Genes: ACSL4 or ACSBG1 or ACSL3 or ACSBG2 or SLC27A2 or ACSL1 or ACSL6 or ACSL5 or MEIKIN

33. MAR00297, EC 6.2.1.3
   9-eicosenoic acid + ATP + CoA ⇌ 9-eicosenoyl-CoA + AMP + PPi  (cytosol)
   Genes: ACSL4 or ACSBG1 or ACSL3 or ACSBG2 or SLC27A2 or ACSL1 or ACSL6 or ACSL5 or MEIKIN

34. MAR00301, EC 6.2.1.3
   (8Z,11Z)-eicosadienoyl-CoA + AMP + PPi → 8,11-eicosadienoic acid + ATP + CoA  (cytosol)
   Genes: ACSL4 or ACSBG1 or ACSL3 or ACSBG2 or SLC27A2 or ACSL1 or ACSL6 or ACSL5 or MEIKIN Closed in the default model.

35. MAR00305, EC 6.2.1.3
   (5Z,8Z,11Z)-eicosatrienoyl-CoA + AMP + PPi ⇌ ATP + CoA + mead acid  (cytosol)
   Genes: ACSL4 or ACSBG1 or ACSL3 or ACSBG2 or SLC27A2 or ACSL1 or ACSL6 or ACSL5 or MEIKIN

36. MAR00309, EC 6.2.1.3
   AMP + heneicosanoyl-CoA + PPi ⇌ ATP + CoA + henicosanoic acid  (cytosol)
   Genes: ACSL4 or ACSBG1 or ACSL3 or ACSBG2 or SLC27A2 or ACSL1 or ACSL6 or ACSL5 or MEIKIN

37. MAR00313, EC 6.2.1.3
   AMP + docosanoyl-CoA + PPi ⇌ ATP + behenic acid + CoA  (cytosol)
   Genes: ACSL4 or ACSBG1 or ACSL3 or ACSBG2 or SLC27A2 or ACSL1 or ACSL6 or ACSL5 or MEIKIN

38. MAR00319, EC 6.2.1.3
   (13Z)-docosenoyl-CoA + AMP + PPi ⇌ ATP + cis-erucic acid + CoA  (cytosol)
   Genes: ACSL4 or ACSBG1 or ACSL3 or ACSBG2 or SLC27A2 or ACSL1 or ACSL6 or ACSL5 or MEIKIN

39. MAR00323, EC 6.2.1.3
   (11Z)-docosenoyl-CoA + AMP + PPi ⇌ ATP + cis-cetoleic acid + CoA  (cytosol)
   Genes: ACSL4 or ACSBG1 or ACSL3 or ACSBG2 or SLC27A2 or ACSL1 or ACSL6 or ACSL5 or MEIKIN

40. MAR00327, EC 6.2.1.3
   AMP + PPi + tricosanoyl-CoA ⇌ ATP + CoA + tricosanoic acid  (cytosol)
   Genes: ACSL4 or ACSBG1 or ACSL3 or ACSBG2 or SLC27A2 or ACSL1 or ACSL6 or ACSL5 or MEIKIN

41. MAR00331, EC 6.2.1.3
   AMP + PPi + tetracosanoyl-CoA → ATP + CoA + lignocerate  (cytosol)
   Genes: ACSL4 or ACSBG1 or ACSL3 or ACSBG2 or SLC27A2 or ACSL1 or ACSL6 or ACSL5 or MEIKIN Closed in the default model.

42. MAR00337, EC 6.2.1.3
   (15Z)-tetracosenoyl-CoA + AMP + PPi ⇌ ATP + CoA + nervonic acid  (cytosol)
   Genes: ACSL4 or ACSBG1 or ACSL3 or ACSBG2 or SLC27A2 or ACSL1 or ACSL6 or ACSL5 or MEIKIN

43. MAR00341, EC 6.2.1.3
   AMP + hexacosanoyl-CoA + PPi ⇌ ATP + cerotic acid + CoA  (cytosol)
   Genes: ACSL4 or ACSBG1 or ACSL3 or ACSBG2 or SLC27A2 or ACSL1 or ACSL6 or ACSL5 or MEIKIN

44. MAR00345, EC 6.2.1.3
   AMP + hexacosenoyl-CoA + PPi → ATP + CoA + ximenic acid  (cytosol)
   Genes: ACSL4 or ACSBG1 or ACSL3 or ACSBG2 or SLC27A2 or ACSL1 or ACSL6 or ACSL5 or MEIKIN Closed in the default model.

45. MAR00349, EC 6.2.1.3
   AMP + linolenoyl-CoA + PPi ⇌ ATP + CoA + linolenate  (cytosol)
   Genes: ACSL4 or ACSBG1 or ACSL3 or ACSBG2 or SLC27A2 or ACSL1 or ACSL6 or ACSL5 or MEIKIN

46. MAR00353, EC 6.2.1.3
   (6Z,9Z,12Z,15Z)-octadecatetraenoyl-CoA + AMP + PPi ⇌ ATP + CoA + stearidonic acid  (cytosol)
   Genes: ACSL4 or ACSBG1 or ACSL3 or ACSBG2 or SLC27A2 or ACSL1 or ACSL6 or ACSL5 or MEIKIN

47. MAR00357, EC 6.2.1.3
   (8Z,11Z,14Z,17Z)-eicosatetraenoyl-CoA + AMP + PPi ⇌ ATP + CoA + omega-3-arachidonic acid  (cytosol)
   Genes: ACSL4 or ACSBG1 or ACSL3 or ACSBG2 or SLC27A2 or ACSL1 or ACSL6 or ACSL5 or MEIKIN

48. MAR00361, EC 6.2.1.3
   (5Z,8Z,11Z,14Z,17Z)-eicosapentaenoyl-CoA + AMP + PPi ⇌ ATP + CoA + EPA  (cytosol)
   Genes: ACSL4 or ACSBG1 or ACSL3 or ACSBG2 or SLC27A2 or ACSL1 or ACSL6 or ACSL5 or MEIKIN
   Evidence: PMID 10479480, 9784915, 10479480, 9784915

49. MAR00365, EC 6.2.1.3
   (7Z,10Z,13Z,16Z,19Z)-docosapentaenoyl-CoA + AMP + PPi ⇌ ATP + CoA + DPA  (cytosol)
   Genes: ACSL4 or ACSBG1 or ACSL3 or ACSBG2 or SLC27A2 or ACSL1 or ACSL6 or ACSL5 or MEIKIN

50. MAR00369, EC 6.2.1.3
   (9Z,12Z,15Z,18Z,21Z)-TPA + ATP + CoA → (9Z,12Z,15Z,18Z,21Z)-tetracosapentaenoyl-CoA + AMP + PPi  (cytosol)
   Genes: ACSL4 or ACSBG1 or ACSL3 or ACSBG2 or SLC27A2 or ACSL1 or ACSL6 or ACSL5 or MEIKIN Closed in the default model.

51. MAR00373, EC 6.2.1.3
   (6Z,9Z,12Z,15Z,18Z,21Z)-THA + ATP + CoA ⇌ (6Z,9Z,12Z,15Z,18Z,21Z)-tetracosahexaenoyl-CoA + AMP + PPi  (cytosol)
   Genes: ACSL4 or ACSBG1 or ACSL3 or ACSBG2 or SLC27A2 or ACSL1 or ACSL6 or ACSL5 or MEIKIN
   Evidence: PMID 9784915, 9784915

52. MAR00377, EC 6.2.1.3
   (4Z,7Z,10Z,13Z,16Z,19Z)-docosahexaenoyl-CoA + AMP + PPi ⇌ ATP + CoA + DHA  (cytosol)
   Genes: ACSL4 or ACSBG1 or ACSL3 or ACSBG2 or SLC27A2 or ACSL1 or ACSL6 or ACSL5 or MEIKIN

53. MAR00381, EC 6.2.1.3
   (11Z,14Z,17Z)-eicosatrienoic acid + ATP + CoA ⇌ (11Z,14Z,17Z)-eicosatrienoyl-CoA + AMP + PPi  (cytosol)
   Genes: ACSL4 or ACSBG1 or ACSL3 or ACSBG2 or SLC27A2 or ACSL1 or ACSL6 or ACSL5 or MEIKIN

54. MAR00385, EC 6.2.1.3
   13,16,19-docosatrienoic acid + ATP + CoA ⇌ 13,16,19-docosatrienoyl-CoA + AMP + PPi  (cytosol)
   Genes: ACSL4 or ACSBG1 or ACSL3 or ACSBG2 or SLC27A2 or ACSL1 or ACSL6 or ACSL5 or MEIKIN

55. MAR00389, EC 6.2.1.3
   10,13,16,19-docosatetraenoic acid + ATP + CoA → 10,13,16,19-docosatetraenoyl-CoA + AMP + PPi  (cytosol)
   Genes: ACSL4 or ACSBG1 or ACSL3 or ACSBG2 or SLC27A2 or ACSL1 or ACSL6 or ACSL5 or MEIKIN Closed in the default model.

56. MAR00393, EC 6.2.1.3
   12,15,18,21-tetracosatetraenoic acid + ATP + CoA ⇌ 12,15,18,21-tetracosatetraenoyl-CoA + AMP + PPi  (cytosol)
   Genes: ACSL4 or ACSBG1 or ACSL3 or ACSBG2 or SLC27A2 or ACSL1 or ACSL6 or ACSL5 or MEIKIN

57. MAR00397, EC 6.2.1.3
   AMP + linoleoyl-CoA + PPi → ATP + CoA + linoleate  (cytosol)
   Genes: ACSL4 or ACSBG1 or ACSL3 or ACSBG2 or SLC27A2 or ACSL1 or ACSL6 or ACSL5 or MEIKIN
   Evidence: PMID 8584017
   MetaNetX MNXR99175 Closed in the default model.

58. MAR00401, EC 6.2.1.3
   AMP + gamma-linolenoyl-CoA + PPi ⇌ ATP + CoA + gamma-linolenate  (cytosol)
   Genes: ACSL4 or ACSBG1 or ACSL3 or ACSBG2 or SLC27A2 or ACSL1 or ACSL6 or ACSL5 or MEIKIN
   Evidence: PMID 8584017

59. MAR00405, EC 6.2.1.3
   AMP + dihomo-gamma-linolenoyl-CoA + PPi ⇌ ATP + CoA + dihomo-gamma-linolenate  (cytosol)
   Genes: ACSL4 or ACSBG1 or ACSL3 or ACSBG2 or SLC27A2 or ACSL1 or ACSL6 or ACSL5 or MEIKIN

60. MAR00409, EC 6.2.1.3
   AMP + arachidonyl-CoA + PPi ⇌ arachidonate + ATP + CoA  (cytosol)
   Genes: ACSL4 or ACSBG1 or ACSL3 or ACSBG2 or SLC27A2 or ACSL1 or ACSL6 or ACSL5 or MEIKIN
   Evidence: PMID 8584017, 12525535, 11889465
   KEGG R01598; MetaNetX MNXR99183

61. MAR00413, EC 6.2.1.3
   (7Z,10Z,13Z,16Z)-docosatetraenoyl-CoA + AMP + PPi ⇌ adrenic acid + ATP + CoA  (cytosol)
   Genes: ACSL4 or ACSBG1 or ACSL3 or ACSBG2 or SLC27A2 or ACSL1 or ACSL6 or ACSL5 or MEIKIN

62. MAR00417, EC 6.2.1.3
   (9Z,12Z,15Z,18Z)-TTA + ATP + CoA ⇌ (9Z,12Z,15Z,18Z)-tetracosatetraenoyl-CoA + AMP + PPi  (cytosol)
   Genes: ACSL4 or ACSBG1 or ACSL3 or ACSBG2 or SLC27A2 or ACSL1 or ACSL6 or ACSL5 or MEIKIN

63. MAR00421, EC 6.2.1.3
   (6Z,9Z,12Z,15Z,18Z)-TPA + ATP + CoA → (6Z,9Z,12Z,15Z,18Z)-tetracosapentaenoyl-CoA + AMP + PPi  (cytosol)
   Genes: ACSL4 or ACSBG1 or ACSL3 or ACSBG2 or SLC27A2 or ACSL1 or ACSL6 or ACSL5 or MEIKIN
   Evidence: PMID 10479480, 9784915, 10479480, 9784915 Closed in the default model.

64. MAR00425, EC 6.2.1.3
   (4Z,7Z,10Z,13Z,16Z)-DPA + ATP + CoA → (4Z,7Z,10Z,13Z,16Z)-docosapentaenoyl-CoA + AMP + PPi  (cytosol)
   Genes: ACSL4 or ACSBG1 or ACSL3 or ACSBG2 or SLC27A2 or ACSL1 or ACSL6 or ACSL5 or MEIKIN Closed in the default model.

65. MAR00429, EC 6.2.1.3
   (11Z,14Z)-eicosadienoic acid + ATP + CoA ⇌ (11Z,14Z)-eicosadienoyl-CoA + AMP + PPi  (cytosol)
   Genes: ACSL4 or ACSBG1 or ACSL3 or ACSBG2 or SLC27A2 or ACSL1 or ACSL6 or ACSL5 or MEIKIN

66. MAR00433, EC 6.2.1.3
   (13Z,16Z)-docosadienoic acid + ATP + CoA ⇌ (13Z,16Z)-docosadienoyl-CoA + AMP + PPi  (cytosol)
   Genes: ACSL4 or ACSBG1 or ACSL3 or ACSBG2 or SLC27A2 or ACSL1 or ACSL6 or ACSL5 or MEIKIN

67. MAR00437, EC 6.2.1.3
   10,13,16-docosatrienoyl-CoA + AMP + PPi ⇌ 10,13,16-docosatriynoic acid + ATP + CoA  (cytosol)
   Genes: ACSL4 or ACSBG1 or ACSL3 or ACSBG2 or SLC27A2 or ACSL1 or ACSL6 or ACSL5 or MEIKIN

Genes: ACSM3, ACSM2B, ACSM1, ACSM5, ACSM2A, ACSM4, ACSL4, ACSBG1, ACSL3, ACSBG2, SLC27A2, ACSL1, ACSL6, ACSL5, MEIKIN, ACOT2, ACOT4

Subsystem: Fatty acid activation (cytosolic)